Nicotinate and nicotinamide metabolism in [Firmicutes] bacterium CAG:321 (metagenomic species pangenome msp_0512)
Subsystem of Gut microbiome atlas model msp_0512, a genome-scale metabolic model of [Firmicutes] bacterium CAG:321 (metagenomic species pangenome msp_0512). It holds 12 reactions.
The model file names no subsystems; reactions are grouped by the subsystem or pathway that their identifiers have in BiGG, VMH, KEGG or MetaCyc, so a group may be only a fragment of its pathway.

reaction | equation | compartment | EC | gene rule | PMID
rxn00076: NAD+ phosphohydrolase | H2O + NAD -> AMP + Nicotinamide ribonucleotide | cytosol | 3.6.1.22, 3.6.1.9 | - | -
rxn00105: ATP:nicotinamide-nucleotide adenylyltransferase | ATP + Nicotinamide ribonucleotide <-> NAD + PPi | cytosol | 2.7.7.1, 2.7.7.18 | - | -
rxn01669: Nicotinamide-D-ribonucleotide amidohydrolase | H2O + Nicotinamide ribonucleotide -> NH3 + Nicotinate ribonucleotide | cytosol | 3.5.1.42 | - | -
rxn01265: Nicotinate D-ribonucleotide:pyrophosphate phosphoribosyltransferase | PPi + Nicotinate ribonucleotide <-> H+ + PRPP + Niacin | cytosol | 2.4.2.11 | - | -
rxn02402: Nicotinate-nucleotide:pyrophosphate phosphoribosyltransferase | CO2 + PPi + Nicotinate ribonucleotide <-> 2 H+ + PRPP + Quinolinate | cytosol | 2.4.2.19 | - | -
rxn01647: Nicotinate D-ribonucleoside:orthophosphate ribosyltransferase | Phosphate + Nicotinate D-ribonucleoside <-> Niacin + Ribose 1-phosphate | cytosol | 2.4.2.1 | - | -
rxn01646: N-Ribosylnicotinamide:orthophosphate ribosyltransferase | Phosphate + N-Ribosylnicotinamide <-> Nicotinamide + Ribose 1-phosphate | cytosol | 2.4.2.1 | - | -
rxn02155: ATP:nicotinamide-nucleotide adenylyltransferase | ATP + Nicotinate ribonucleotide <-> PPi + Deamido-NAD | cytosol | 2.7.7.1, 2.7.7.18 | - | -
rxn00190: Deamido-NAD+:L-glutamine amido-ligase (AMP-forming) | H2O + ATP + L-Glutamine + Deamido-NAD -> NAD + PPi + AMP + L-Glutamate | cytosol | 6.3.5.1 | - | -
rxn02154: Deamino-NAD+ nucleotidohydrolase | H2O + Deamido-NAD -> AMP + Nicotinate ribonucleotide | cytosol | 3.6.1.9, 3.6.1.22 | - | -
rxn00077: ATP:NAD+ 2'-phosphotransferase | ATP + NAD -> NADP + ADP | cytosol | 2.7.1.23 | - | -
rxn00942: N-Ribosylnicotinamide ribohydrolase | H2O + N-Ribosylnicotinamide -> H+ + D-Ribose + Nicotinamide | cytosol | 3.2.2.1 | - | -